One subsystem of AGORA2 Enterococcus faecium D344SRF, a genome-scale metabolic model of Enterococcus faecium D344SRF, version 2.01: 11 reactions and 17 genes.

1. 3-deoxy-D-arabino-heptulosonate 7-phosphate synthetase, EC 4.1.2.15
   D-Erythrose 4-phosphate + Water + Phosphoenolpyruvate -> 2-Dehydro-3-deoxy-D-arabino-heptonate 7-phosphate + hydrogenphosphate  (cytosol)
   Genes: EDAG_RS12655 and unknown genes
   MetaNetX MNXR1486

2. 3-dehydroquinate synthase, EC 4.2.3.4
   2-Dehydro-3-deoxy-D-arabino-heptonate 7-phosphate -> 3-Dehydroquinate + hydrogenphosphate  (cytosol)
   Genes: EDAG_RS12660 or WP_025477423.1
   MetaNetX MNXR1594

3. 3-dehydroquinate dehydratase, irreversible, EC 4.2.1.10
   3-Dehydroquinate -> 3-Dehydroshikimate + Water  (cytosol)
   Genes: EDAG_RS14020
   MetaNetX MNXR55233

4. shikimate dehydrogenase, EC 1.1.1.25
   3-Dehydroshikimate + proton + Nicotinamide adenine dinucleotide phosphate - reduced <-> Nicotinamide adenine dinucleotide phosphate + Shikimate  (cytosol)
   Genes: EDAG_RS15085 or aroE
   MetaNetX MNXR55917

5. shikimate kinase, EC 2.7.1.71
   ATP + Shikimate -> ADP + proton + Shikimate 5-phosphate  (cytosol)
   Genes: 565665.3.976_1.peg
   MetaNetX MNXR4842

6. 3-phosphoshikimate 1-carboxyvinyltransferase, EC 2.5.1.19
   Phosphoenolpyruvate + Shikimate 5-phosphate <-> 5-O-(1-Carboxyvinyl)-3-phosphoshikimate + hydrogenphosphate  (cytosol)
   Genes: 565665.3.975_6.peg
   MetaNetX MNXR4464

7. chorismate synthase, EC 4.2.3.5
   5-O-(1-Carboxyvinyl)-3-phosphoshikimate -> chorismate + hydrogenphosphate  (cytosol)
   Genes: 565665.3.973_9.peg
   MetaNetX MNXR1160

8. chorismate mutase, EC 5.4.99.5
   chorismate -> Prephenate  (cytosol)
   Genes: 565665.3.990_10.peg
   MetaNetX MNXR1159

9. L-arogenate:2-oxoglutarate aminotransferase, EC 2.6.1.57
   L-Arogenate + Oxaloacetate <-> L-aspartate + Prephenate  (cytosol)
   Genes: 565665.3.1439_18.peg or 565665.3.1717_21.peg or 565665.3.2571_21.peg or 565665.3.567_21.peg or 565665.3.887_21.peg
   MetaNetX MNXR8691

10. prephenate dehydratase, EC 4.2.1.51
   proton + Prephenate -> Carbon dioxide + Water + keto-phenylpyruvate  (cytosol)
   Genes: EDAG_RS12685 or WP_002317646.1
   MetaNetX MNXR4404

11. Phenylalanine Transaminase, EC 2.6.1.1, 2.6.1.42, 2.6.1.5, 2.6.1.57, 2.6.1.58, 2.6.1.9
   2-Oxoglutarate + L-phenylalanine <-> L-glutamate + keto-phenylpyruvate  (cytosol)
   Genes: 565665.3.1439_18.peg or 565665.3.1717_21.peg or 565665.3.2571_21.peg or 565665.3.567_21.peg or 565665.3.887_21.peg
   Rhea 25155; KEGG R00694; MetaNetX MNXR102631

Subsystem: Phenylalanine metabolism